Path2Models BMID000000142180: Isoquinoline alkaloid biosynthesis
Organism: Lactobacillus casei W56
2 reactions and 2 genes.
The model assigns no subsystems; reactions are grouped by the KEGG pathway of their KEGG reaction, so a group may be only a fragment of its pathway. Arrows are two-way because the pipeline did not curate directions.

1. L-tyrosine:2-oxoglutarate aminotransferase, EC 2.6.1.1, 2.6.1.5, 2.6.1.57, 2.6.1.9
   2-oxoglutarate + L-tyrosine zwitterion ⇌ 3-(4-hydroxyphenyl)pyruvate + L-glutamate  (intracellular)
   Genes: BN194_16220 or BN194_16310

2. L-Tyrosine:oxygen oxidoreductase (deaminating), EC 1.4.3.2
   H(+) + H2O + dioxygen + L-tyrosine zwitterion ⇌ H(+) + NH4(+) + 3-(4-hydroxyphenyl)pyruvate + hydrogen peroxide  (intracellular)
   Genes: BN194_16220 or BN194_16310

Genes: BN194_16220, BN194_16310